# De Novo Triacylglycerol Biosynthesis TG(21:0/15:0/i-20:0) (SMP0102189, PW103229)

Organism: Mus musculus
Category: Metabolic

## Description
A triglyceride (TG, triacylglycerol, TAG, or triacylglyceride) is an ester derived from glycerol and three fatty acids. Triglycerides are the main constituents of body fat in humans and other animals, as well as vegetable fat. They are also present in the blood to enable the bidirectional transference of adipose fat and blood glucose from the liver, and are a major component of human skin oils (Wikipedia). De novo biosynthesis of triglycerides is also known as the phosphatidic acid pathway, and it is mainly associated with the liver and adipose tissue. All membrane-localized enzymes are coloured dark green in the image. First, dihydroxyacetone phosphate (or glycerone phosphate) from glycolysis is used by the cytosolic enzyme glycerol-3-phosphate dehydrogenase [NAD(+)] to synthesize sn-glycerol 3-phosphate. Second, the mitochondrial outer membrane enzyme glycerol-3-phosphate acyltransferase esterifies an acyl-group to the sn-1 position of sn-glycerol 3-phosphate to form 1-acyl-sn-glycerol 3-phosphate (lysophosphatidic acid or LPA). The next three steps are localized to the endoplasmic reticulum membrane. The enzyme 1-acyl-sn-glycerol-3-phosphate acyltransferase converts LPA into phosphatidic acid (1,2-diacyl-sn-glycerol 3-phosphate) by esterifying an acyl-group to the sn-2 position of the glycerol backbone. Next, magnesium-dependent phosphatidate phosphatase catalyzes the conversion of phosphatidic acid into diacylglycerol. Last, the enzyme diacylglycerol O-acyltransferase synthesizes triacylglycerol from diacylglycerol and a fatty acyl-CoA.

## Reactions
1. NADH + Dihydroxyacetone phosphate + Hydrogen Ion => NAD + Glycerol 3-phosphate; catalyst: Glycerol-3-phosphate dehydrogenase [NAD(+)], cytoplasmic (Gpd1)
2. Heneicosanoyl-CoA + Glycerol 3-phosphate => Coenzyme A + LPA(21:0/0:0); catalyst: Glycerol-3-phosphate acyltransferase 1, mitochondrial (Gpam)
3. Transport: LPA(21:0/0:0) [Mitochondrial Outer Membrane] => LPA(21:0/0:0) [Endoplasmic Reticulum Membrane]
4. LPA(21:0/0:0) + Pentadecanoyl-CoA => Coenzyme A + PA(21:0/15:0); catalyst: 1-acyl-sn-glycerol-3-phosphate acyltransferase beta (Agpat2)
5. Water + PA(21:0/15:0) => DG(21:0/15:0/0:0) + Phosphate; catalyst: Phosphatidate phosphatase LPIN1 (Lpin1)
6. DG(21:0/15:0/0:0) + Isoeicosanoyl-CoA => Coenzyme A + TG(21:0/15:0/i-20:0); catalyst: Diacylglycerol O-acyltransferase 1 (Dgat1)

## Linked pathways
Glycolysis via Dihydroxyacetone phosphate

## Proteins
Diacylglycerol O-acyltransferase 1 (Dgat1, Q9Z2A7); Glycerol-3-phosphate acyltransferase 1, mitochondrial (Gpam, Q61586); Phosphatidate phosphatase LPIN1 (Lpin1, Q91ZP3); 1-acyl-sn-glycerol-3-phosphate acyltransferase beta (Agpat2, Q8K3K7); Glycerol-3-phosphate dehydrogenase [NAD(+)], cytoplasmic (Gpd1, P13707)

## Metabolites
Coenzyme A; DG(21:0/15:0/0:0); Dihydroxyacetone phosphate; Glycerol 3-phosphate; Heneicosanoyl-CoA; Hydrogen Ion; Isoeicosanoyl-CoA; LPA(21:0/0:0); NAD; NADH; PA(21:0/15:0); Pentadecanoyl-CoA; Phosphate; TG(21:0/15:0/i-20:0); Water